One subsystem of SRR9220731.asm1 (Gibbons-Lab/2021_microbiome_course_data), a genome-scale metabolic model of an organism or community that the file does not name: 5 reactions and 3 genes.
The model file names no subsystems; reactions are grouped by the subsystem or pathway that their identifiers have in BiGG, VMH, KEGG or MetaCyc, so a group may be only a fragment of its pathway.

reaction | equation | compartment | EC | gene rule | PMID
Dihydrofolate:NAD+ oxidoreductase | Folate + H+ + NADH → 7,8-Dihydrofolate + NAD+ | cytosol | 1.5.1.3 | k141_23_122 | -
Dihydroneopterin aldolase | Dihydroneopterin → 2 Amino 4 hydroxy 6 hydroxymethyl 7 8 dihydropteridine + Glycolaldehyde | cytosol | - | k141_55_4 | -
Dihydropteroate synthase | 2 Amino 4 hydroxy 6 hydroxymethyl 7 8 dihydropteridine + 4-Aminobenzoate → Dihydropteroate + H2O | cytosol | - | k141_55_3 | -
5,6,7,8-Tetrahydrofolate:NAD+ oxidoreductase | Folate + 2 H+ + 2 NADH → 2 NAD+ + 5,6,7,8-Tetrahydrofolate | cytosol | 1.5.1.3 | k141_23_122 | -
5,6,7,8-Tetrahydrofolate:NADP+ oxidoreductase | Folate + 2 H+ + 2 NADPH → 2 NADP+ + 5,6,7,8-Tetrahydrofolate | cytosol | 1.5.1.3 | k141_23_122 | -

Genes: k141_23_122, k141_55_4, k141_55_3

Subsystem: Folate biosynthesis